Arginine and proline metabolism in Citrobacter freundii GTC 09629
Subsystem of AGORA2 Citrobacter freundii GTC 09629, a genome-scale metabolic model of Citrobacter freundii GTC 09629, version 2.01. It holds 46 reactions and 80 genes.

1. 1-Pyrroline-4-hydroxy-2-carboxylate aminohydrolase (decyclizing), EC 3.5.4.22
   1-Pyrroline-4-hydroxy-2-carboxylate + H2O + H+ <-> 2,5-Dioxopentanoate + Ammonium  (cytosol)
   Genes: H922_RS19410

2. 5-deoxyadenosine nuclosidase
   5-Deoxyadenosine + H2O -> 5-deoxyribose + Adenine  (cytosol)

3. Trans-aconitate methyltransferase, EC 2.1.1.144
   trans-Aconitate + S-Adenosyl-L-methionine -> E-3-carboxy-2-pentenedioate 6-methyl ester + S-Adenosyl-L-homocysteine  (cytosol)
   Genes: WP_003032442.1 or H922_RS05500

4. S-Adenosyl-L-methionine:[myelin-basic-protein]-arginine N-omega methyltransferase
   S-Adenosyl-L-methionine + [Myeline basic protein] L-arginine <-> S-Adenosyl-L-homocysteine + H+ + [Myeline basic protein] N(omega)-methyl-L-arginine  (cytosol)
   Genes: WP_003031615.1

5. acetylornithine transaminase, EC 2.6.1.11
   N(2)-acetyl-L-ornithine + 2-Oxoglutarate <-> 2-acetamido-5-oxopentanoate + L-glutamate  (cytosol)
   Genes: 1297584.3.2650_7.peg

6. glutamate 5-kinase, EC 2.7.2.11
   ATP + L-glutamate -> ADP + L-Glutamate 5-phosphate  (cytosol)
   Genes: 1297584.3.3411.peg

7. Glutamate-5-semialdehyde dehydrogenase, reversible, EC 1.2.1.41
   L-Glutamate 5-phosphate + H+ + NADPH <-> L-Glutamate 5-semialdehyde + NADP+ + phosphate  (cytosol)
   Genes: 1297584.3.3410.peg

8. ornithine transacetylase, EC 2.3.1.35
   N(2)-acetyl-L-ornithine + L-glutamate <-> N-acetyl-L-glutamate(2-) + Ornithine  (cytosol)
   Genes: 1297584.3.2649_17.peg

9. acetylglutamate kinase, EC 2.7.2.8
   N-acetyl-L-glutamate(2-) + ATP -> N-acetyl-L-gamma-glutamyl phosphate(3-) + ADP  (cytosol)
   Genes: (argB or H922_RS10710) or (H922_RS10710 or argB)

10. L-Arginine:glycine amidinotransferase
   4-Aminobutanoate + L-arginine <-> 4-Guanidinobutanoate + Ornithine  (cytosol)
   Genes: WP_003018974.1 or H922_RS03395 or H922_RS22375 or H922_RS08910

11. 4-Guanidinobutanoate amidinohydrolase
   4-Guanidinobutanoate + H2O <-> 4-Aminobutanoate + Urea  (cytosol)
   Genes: WP_003025105.1 or H922_RS14450

12. urease, EC 3.5.1.5
   H2O + 2 H+ + Urea -> CO2 + 2 Ammonium  (cytosol)
   Genes: (H922_RS15245 and H922_RS15240 and H922_RS15250) or ((H922_RS15235 or WP_003024684.1) and (H922_RS15230 or WP_003024687.1) and (ureG or H922_RS15225) and (H922_RS15255 or WP_003024677.1))

13. Adenosylmethionine Decarboxylase, EC 4.1.1.50
   S-Adenosyl-L-methionine + H+ -> S-Adenosylmethioninamine + CO2  (cytosol)

14. allophanate hydrolase, EC 3.5.1.54
   Allophanate + H2O + 3 H+ -> 2 CO2 + 2 Ammonium  (cytosol)
   Genes: H922_RS17990 and H922_RS17985

15. amidase, EC 3.5.1.4
   4-Guanidinobutanamide + H2O -> 4-Guanidinobutanoate + Ammonium  (cytosol)
   Genes: H922_RS06925

16. amidase, EC 3.5.1.4
   H2O + 2-Phenylacetamide -> Ammonium + phenylacetate  (cytosol)
   Genes: H922_RS06925

17. amidase, EC 3.5.1.4
   Acetamide + H2O -> Acetate + Ammonium  (cytosol)
   Genes: H922_RS06925

18. amidase, EC 3.5.1.4
   Acrylamide + H2O -> acrylate + Ammonium  (cytosol)
   Genes: H922_RS06925

19. Arginine deiminase, EC 3.5.3.6
   L-arginine + H2O -> L-citrulline + Ammonium  (cytosol)
   Genes: (arcA or H922_RS13455) or (arcA or H922_RS13455)

20. arginine decarboxylase, EC 4.1.1.19
   L-arginine + H+ -> agmatinium(2+) + CO2  (cytosol)
   Genes: H922_RS06035 or H922_RS12860 or (WP_003031857.1 or speA)

21. agmatinase, EC 3.5.3.11
   agmatinium(2+) + H2O -> Putrescine + Urea  (cytosol)
   Genes: speB or H922_RS12865

22. Spermidine:putrescine 4-aminobutyltransferase
   Putrescine + Spermidine <-> trimethylenediaminium + Homospermidine  (cytosol)
   Genes: H922_RS10785 or metB

23. Putrescine:putrescine 4-aminobutyltransferase (ammonia-forming)
   2 Putrescine <-> Homospermidine + Ammonium  (cytosol)
   Genes: H922_RS10785 or metB

24. Putrescine Transaminase, EC 2.6.1.29
   2-Oxoglutarate + Putrescine -> 4-Aminobutanal + L-glutamate  (cytosol)
   Genes: H922_RS15095 or WP_008321146.1

25. Arginine racemase
   L-arginine <-> D-arginine  (cytosol)
   Genes: H922_RS23680 or H922_RS11490

26. Arginine succinyltransferase, EC 2.3.1.109
   L-arginine + Succinyl-CoA -> CoA + H+ + N2-Succinyl-L-arginine  (cytosol)
   Genes: H922_RS08245 or astA

27. Succinylarginine dihydrolase, EC 2.6.1.69
   2 H2O + 2 H+ + N2-Succinyl-L-arginine -> CO2 + 2 Ammonium + N2-Succinyl-L-ornithine  (cytosol)
   Genes: (WP_003030633.1 or H922_RS08255) or (H922_RS13455 or arcA)

28. Succinylornithine transaminase, EC 2.6.1.81
   2-Oxoglutarate + N2-Succinyl-L-ornithine -> L-glutamate + N2-Succinyl-L-glutamate 5-semialdehyde  (cytosol)
   Genes: H922_RS08240

29. Succinylglutamic semialdehyde dehydrogenase, EC 1.2.1.71
   H2O + NAD+ + N2-Succinyl-L-glutamate 5-semialdehyde -> 2 H+ + NADH + N2-Succinyl-L-glutamate  (cytosol)
   Genes: H922_RS08250

30. Succinylglutamate desuccinylase, EC 3.5.1.96
   H2O + N2-Succinyl-L-glutamate -> L-glutamate + Succinate  (cytosol)
   Genes: (WP_003030631.1 or H922_RS08260) or (WP_003030631.1 or H922_RS08260)

31. Carbamate kinase, EC 2.7.2.2
   ATP + CO2 + Ammonium <-> ADP + Carbamoyl phosphate + 2 H+  (cytosol)
   Genes: WP_003033892.1 or H922_RS04965 or H922_RS13460 or H922_RS12920 or WP_003027027.1 or WP_003025831.1

32. N-acetylornithine carbamoyltransferase, EC 2.1.3.9
   N(2)-acetyl-L-ornithine + Carbamoyl phosphate -> N-Acetyl-L-citrulline + phosphate  (cytosol)
   Genes: H922_RS00245 or WP_003027049.1 or WP_003037988.1 or H922_RS12875

33. Creatinine iminohydrolase
   creatinine + H2O + H+ <-> N-Methylhydantoin + Ammonium  (cytosol)
   Genes: dcd or (H922_RS20640 or ribA)

34. L-Erythro-4-Hydroxyglutamate:2-Oxoglutarate Aminotransferase, EC 2.6.1.1
   2-Oxoglutarate + erythro-4-hydroxy-L-glutamate(1-) -> 4-hydroxy-2-oxoglutarate(2-) + L-glutamate  (cytosol)
   Genes: H922_RS19120 or H922_RS02970

35. 2-dehydro-3-deoxy-phosphogluconate aldolase, EC 4.1.2.14
   4-hydroxy-2-oxoglutarate(2-) <-> glyoxylate + Pyruvate  (cytosol)
   Genes: ((H922_RS16380 or H922_RS03795 or H922_RS13545) and H922_RS03795) or (H922_RS16380 or H922_RS13545 or H922_RS03795)

36. gamma-glutamyl-gamma aminobutyric acid dehydrogenase, EC 1.2.1.-
   gamma-glutamyl-gamma-butyraldehyde + H2O + NADP+ <-> gamma-glutamyl-gamma aminobutyric acid + 2 H+ + NADPH  (cytosol)
   Genes: WP_003028144.1 or WP_003023482.1 or H922_RS17235

37. Gamma-glutamyl-gamma aminobutyric acid dehydrogenase, NAD, EC 1.2.1.-
   gamma-glutamyl-gamma-butyraldehyde + H2O + NAD+ <-> gamma-glutamyl-gamma aminobutyric acid + 2 H+ + NADH  (cytosol)
   Genes: H922_RS17235 or WP_003023482.1 or WP_003028144.1

38. methylthioadenosine nucleosidase, EC 3.2.2.16
   5-Methylthioadenosine + H2O -> 5-Methylthio-D-ribose + Adenine  (cytosol)
   Genes: H922_RS23100 and H922_RS23100

39. L-ProlineNADP+ 5-oxidoreductase, EC 1.5.1.2
   NADP+ + L-proline <-> 1-Pyrroline-5-carboxylate + 2 H+ + NADPH  (cytosol)
   Genes: H922_RS19570 or proC

40. L-ProlineNAD+ 5-Oxidoreductase, EC 1.5.1.2, 1.5.99.8
   NAD+ + L-proline -> 1-Pyrroline-5-carboxylate + 2 H+ + NADH  (cytosol)
   Genes: proC or H922_RS19570

41. Proline Dehydrogenase, EC 1.5.-.-, 1.5.99.8
   FAD + L-proline -> 1-Pyrroline-5-carboxylate + FADH2 + H+  (cytosol)
   Genes: H922_RS02605

42. Proline dehydrogenase (trans-4-Hydroxy-L-proline), EC 1.5.99.8
   trans-4-hydroxy-L-proline + FAD <-> L-1-Pyrroline-3-hydroxy-5-carboxylate + FADH2 + H+  (cytosol)
   Genes: H922_RS02605

43. Glutathionylspermidine amidase, EC 3.5.1.78
   Glutathionylspermidine + H2O -> Reduced glutathione + Spermidine  (cytosol)
   Genes: H922_RS15610

44. Glutathionylspermidine synthetase, EC 6.3.1.8
   ATP + Reduced glutathione + Spermidine -> ADP + Glutathionylspermidine + H+ + phosphate  (cytosol)
   Genes: H922_RS15610

45. Spermidine acetyltransferase, EC 2.3.1.57
   Acetyl-CoA + Spermidine -> N(1)-acetylspermidinium(2+) + CoA + H+  (cytosol)
   Genes: speG or H922_RS05675

46. Spermidine acetyltransferase (N8), EC 2.3.1.57, 2.6.1.29
   Acetyl-CoA + Spermidine -> CoA + H+ + N(8)-acetylspermidinium(2+)  (cytosol)
   Genes: speG or H922_RS05675

Genes: H922_RS19410, WP_003025105.1, H922_RS14450, argB, H922_RS10710, H922_RS00245, WP_003027049.1, WP_003037988.1, H922_RS12875, WP_003032442.1, H922_RS05500, 1297584.3.2650_7.peg, speB, H922_RS12865, H922_RS17990, H922_RS17985, H922_RS06925, WP_003018974.1, H922_RS03395, H922_RS22375, H922_RS08910, arcA, H922_RS13455, H922_RS06035, H922_RS12860, WP_003031857.1, speA, H922_RS23680, H922_RS11490, H922_RS08245, astA, WP_003033892.1, H922_RS04965, H922_RS13460, H922_RS12920, WP_003027027.1, WP_003025831.1, dcd, H922_RS20640, ribA, H922_RS16380, H922_RS03795, H922_RS13545, H922_RS19120, H922_RS02970, 1297584.3.3410.peg, WP_003028144.1, WP_003023482.1, H922_RS17235, 1297584.3.3411.peg, H922_RS15610, WP_003031615.1, H922_RS23100, 1297584.3.2649_17.peg, H922_RS19570, proC, H922_RS02605, H922_RS10785, metB, H922_RS15095, WP_008321146.1, WP_003030633.1, H922_RS08255, WP_003030631.1, H922_RS08260, H922_RS08250, H922_RS08240, speG, H922_RS05675, H922_RS15245, H922_RS15240, H922_RS15250, H922_RS15235, WP_003024684.1, H922_RS15230, WP_003024687.1, ureG, H922_RS15225, H922_RS15255, WP_003024677.1